Gut microbiome atlas model msp_0674: Phenylalanine, tyrosine and tryptophan biosynthesis
Organism: [Eubacterium] sp. 2789STDY5834909 (metagenomic species pangenome msp_0674)
17 reactions.
The model file names no subsystems; reactions are grouped by the subsystem or pathway that their identifiers have in BiGG, VMH, KEGG or MetaCyc, so a group may be only a fragment of its pathway.

1. L-Serine hydro-lyase (adding indoleglycerol-phosphate) (rxn00474), EC 4.2.1.20
   L-Serine + indol => H2O + L-Tryptophan  (cytosol)

2. L-Arogenate hydro-lyase (decarboxylating) (rxn00490), EC 4.2.1.51, 4.2.1.91
   H+ + Pretyrosine => H2O + CO2 + L-Phenylalanine  (cytosol)

3. Phosphoenolpyruvate:D-erythrose-4-phosphate (rxn01332), EC 2.5.1.54, 4.1.2.15
   H2O + Phosphoenolpyruvate + D-Erythrose4-phosphate => Phosphate + H+ + DAHP  (cytosol)

4. 2-Dehydro-3-deoxy-D-arabino-heptonate 7-phosphate phosphate-lyase (rxn02212), EC 4.2.3.4, 4.6.1.3
   DAHP => Phosphate + H+ + 5-Dehydroquinate  (cytosol)

5. 3-Dehydroquinate hydro-lyase (rxn02213), EC 4.2.1.10
   5-Dehydroquinate => H2O + 3-Dehydroshikimate  (cytosol)

6. (1S,2R)-1-C-(indol-3-yl)glycerol 3-phosphate (rxn01682), EC 4.1.2.8, 4.2.1.20
   Glyceraldehyde3-phosphate + indol => Indoleglycerol phosphate  (cytosol)

7. ATP:shikimate 3-phosphotransferase (rxn01739), EC 2.7.1.71
   ATP + Shikimate => ADP + 3-phosphoshikimate  (cytosol)

8. Phosphoenolpyruvate:3-phosphoshikimate (rxn02476), EC 2.5.1.19
   Phosphoenolpyruvate + 3-phosphoshikimate <=> Phosphate + H+ + 5-O--1-Carboxyvinyl-3-phosphoshikimate  (cytosol)

9. 5-O-(1-Carboxyvinyl)-3-phosphoshikimate phosphate-lyase (rxn01255), EC 4.2.3.5
   5-O--1-Carboxyvinyl-3-phosphoshikimate => Phosphate + H+ + Chorismate  (cytosol)

10. Chorismate pyruvate-lyase (amino-accepting) (rxn00726), EC 4.1.3.27
   NH3 + Chorismate => H2O + Pyruvate + H+ + Anthranilate  (cytosol)

11. N-(5-Phospho-D-ribosyl)anthranilate:pyrophosphate (rxn00791), EC 2.4.2.18
   Anthranilate + PRPP => PPi + N-5-phosphoribosyl-anthranilate  (cytosol)

12. N-(5-Phospho-beta-D-ribosyl)anthranilate ketol-isomerase (rxn02508), EC 5.3.1.24
   N-5-phosphoribosyl-anthranilate <=> 1-(2-carboxyphenylamino)-1-deoxyribulose 5-phosphate  (cytosol)

13. 1-(2-Carboxyphenylamino)-1-deoxy-D-ribulose-5-phosphate (rxn02507), EC 4.1.1.48
   H+ + 1-(2-carboxyphenylamino)-1-deoxyribulose 5-phosphate => H2O + CO2 + Indoleglycerol phosphate  (cytosol)

14. Chorismate pyruvate-lyase (amino-accepting) (rxn00727), EC 4.1.3.27
   L-Glutamine + Chorismate => Pyruvate + L-Glutamate + H+ + Anthranilate  (cytosol)

15. Chorismate pyruvatemutase (rxn01256), EC 5.4.99.5
   Chorismate => Prephenate  (cytosol)

16. Prephenate hydro-lyase (decarboxylating) (rxn01000), EC 4.2.1.51, 4.2.1.91
   H+ + Prephenate => H2O + CO2 + Phenylpyruvate  (cytosol)

17. Prephenate:NAD+ oxidoreductase(decarboxylating) (rxn01268), EC 1.3.1.12, 1.3.1.43, 1.3.1.52
   NAD + Prephenate => NADH + CO2 + p-hydroxyphenylpyruvate  (cytosol)